Purine metabolism in Bacillus subtilis subsp. subtilis str. 168
Subsystem of Bacillus subtilis 168 iYO844; starch-helper test configuration (mifne/co-cultivation-metabolic-atlas), a genome-scale metabolic model of Bacillus subtilis subsp. subtilis str. 168. It holds 4 reactions and 3 genes.
The model file names no subsystems; reactions are grouped by the subsystem or pathway that their identifiers have in BiGG, VMH, KEGG or MetaCyc, so a group may be only a fragment of its pathway.

- Allantoin [extracellular space] + H+ [extracellular space] -> Allantoin [cytosol] + H+ [cytosol]. Allantoin transport in via proton symport, no gene assigned.
- ATP + Deoxyguanosine -> ADP + DGMP + H+ in the cytosol. Deoxyguanosine kinase (EC 2.7.1.74, 2.7.1.145, 2.7.1.113), encoded by dgk [BSU00150].
- ATP + IDP <-> ADP + ITP in the cytosol. Nucleoside diphosphate kinase  ATPIDP (EC 2.7.4.6), encoded by ndk [BSU22730].
- ATP + Deoxyadenosine -> ADP + DAMP + H+ in the cytosol. Deoxyadenosine kinase (EC 2.7.1.74, 2.7.1.145, 2.7.1.76), encoded by dck [BSU00140].